Glycolysis and Gluconeogenesis in Vibrio cholerae O1 biovar El Tor str. N16961
Subsystem of Vibrio cholerae O1 biovar eltor str. N16961 SEED model (ModelSEED/ProjectNotebooks), a genome-scale metabolic model of Vibrio cholerae O1 biovar El Tor str. N16961. It holds 6 reactions and 8 genes.

reaction | equation | compartment | EC | gene rule | PMID
rxn00459: 2-Phospho-D-glycerate hydro-lyase | 2-Phospho-D-glycerate ⇌ H2O + Phosphoenolpyruvate | cytosol | 4.2.1.11 | peg.2417 | -
rxn00549: D-Fructose-1,6-bisphosphate 1-phosphohydrolase | H2O + D-fructose-1,6-bisphosphate → Phosphate + H+ + D-fructose-6-phosphate | cytosol | 3.1.3.11 | peg.2513 or peg.2657 | -
rxn01106: 2-Phospho-D-glycerate 2,3-phosphomutase | 2-Phospho-D-glycerate ⇌ 3-Phosphoglycerate | cytosol | 5.4.2.1 | peg.331 | -
rxn01100: ATP:3-phospho-D-glycerate 1-phosphotransferase | ATP + H+ + 3-Phosphoglycerate ⇌ ADP + 1,3-Bisphospho-D-glycerate | cytosol | 2.7.2.3 | peg.4363 | -
rxn00781: D-Glyceraldehyde-3-phosphate:NAD+ oxidoreductase(phosphorylating) | NAD + Phosphate + Glyceraldehyde3-phosphate ⇌ NADH + 1,3-Bisphospho-D-glycerate | cytosol | 1.2.1.12 | peg.1055 or peg.1975 | -
rxn00782: D-Glyceraldehyde-3-phosphate:NADP+ oxidoreductase(phosphorylating) | NADPH + 1,3-Bisphospho-D-glycerate → NADP + Phosphate + Glyceraldehyde3-phosphate | cytosol | 1.2.1.12 | peg.4367 | -